Pathway: Microbial metabolism in diverse environments - Cupriavidus metallidurans (part 2 of 3)
KEGG pathway rme01120
Organism: Cupriavidus metallidurans (Prokaryotes > Bacteria > Betaproteobacteria > Cupriavidus)
Derived from the reference map by orthology, which does not show that the pathway is active here.

Trans-cinnamate degradation, trans-cinnamate => acetyl-CoA (module M00545, partly present)
(8) 4-Hydroxy-2-oxopentanoate <=> Acetaldehyde. Reaction R00750 (mhpE, bphI), as in step 6 of module M00569.
(9) Acetaldehyde <=> Acetyl-CoA. Reaction R00228 (mhpF), as in step 7 of module M00569.

Assimilatory sulfate reduction, sulfate => H2S (module M00176, partly present)
(1) Sulfate <=> Adenylyl sulfate. ATP + Sulfate <=> Diphosphate + Adenylyl sulfate (R00529, EC 2.7.7.4). Catalysed by sulfate adenylyltransferase subunit 1: cysN (Rmet_2812); sulfate adenylyltransferase subunit 2: cysD (Rmet_2813).
(2) Adenylyl sulfate <=> 3'-Phosphoadenylyl sulfate. Reaction R00509. No gene is listed for this step.
(3) 3'-Phosphoadenylyl sulfate <=> Sulfite. Thioredoxin + 3'-Phosphoadenylyl sulfate <=> Thioredoxin disulfide + Sulfite + Adenosine 3',5'-bisphosphate (R02021, EC 1.8.4.8). Catalysed by phosphoadenosine phosphosulfate reductase: cysH (Rmet_2814).
(4) Sulfite <=> Hydrogen sulfide. Hydrogen sulfide + 3 NADP+ + 3 H2O <=> Sulfite + 3 NADPH + 3 H+ (R00858, EC 1.8.1.2). Catalysed by sulfite reductase (NADPH) flavoprotein alpha-component: Rmet_5389, Rmet_5636; sulfite reductase (NADPH) hemoprotein beta-component: cysI (Rmet_2816).

Dimethylsulfoniopropionate (DMSP) degradation, demethylation pathway, DMSP => methanethiol (module M00990, partly present)
(1) S,S-Dimethyl-beta-propiothetin <=> 3-(Methylthio)propanoate. Reaction R10333. No gene is listed for this step.
(2) 3-(Methylthio)propanoate <=> 3-(Methylthio)propanoyl-CoA. ATP + 3-(Methylthio)propanoate + CoA <=> AMP + Diphosphate + 3-(Methylthio)propanoyl-CoA (R10820, EC 6.2.1.44). Catalysed by 3-(methylthio)propionyl---CoA ligase: Rmet_1863, alkK (Rmet_5439), AMP-dependent synthetase and ligase (Rmet_5768).
(3) 3-(Methylthio)propanoyl-CoA <=> 3-(Methylthio)acryloyl-CoA. 3-(Methylthio)propanoyl-CoA + Acceptor <=> 3-(Methylthio)acryloyl-CoA + Reduced acceptor (R11130, EC 1.3.99.41). Catalysed by 3-(methylsulfanyl)propanoyl-CoA dehydrogenase: Rmet_0385, Rmet_0739.
(4) 3-(Methylthio)acryloyl-CoA <=> Methanethiol + Acetaldehyde. 3-(Methylthio)acryloyl-CoA + 2 H2O <=> Acetaldehyde + Methanethiol + CoA + CO2 (R10936, EC 4.2.1.155). Catalysed by (methylthio)acryloyl-CoA hydratase: Rmet_2366.

Further reactions
  Acetyl-CoA <=> Malonyl-CoA. ATP + Acetyl-CoA + HCO3- <=> ADP + Orthophosphate + Malonyl-CoA (R00742, EC 6.4.1.2). Catalysed by acetyl-CoA carboxylase, biotin carboxylase subunit: accC (Rmet_3065); acetyl-CoA carboxylase carboxyl transferase subunit alpha: accA (Rmet_1087); acetyl-CoA carboxylase carboxyl transferase subunit beta: accD (Rmet_2464); acetyl-CoA carboxylase biotin carboxyl carrier protein: accB (Rmet_3064).
  3-Hydroxypropionyl-CoA <=> Propenoyl-CoA. 3-Hydroxypropionyl-CoA <=> Propenoyl-CoA + H2O (R03045, EC 4.2.1.17). Catalysed by enoyl-CoA hydratase: paaF; 3-hydroxyacyl-CoA dehydrogenase / enoyl-CoA hydratase / 3-hydroxybutyryl-CoA epimerase: Rmet_5511.
  Propenoyl-CoA <=> Propanoyl-CoA. Propanoyl-CoA + NADP+ <=> Propenoyl-CoA + NADPH + H+ (R00919, EC 1.3.1.-). Catalysed by acrylyl-CoA reductase (NADPH): yhdH (Rmet_3189).
  3-Methylfumaryl-CoA <=> (3S)-Citramalyl-CoA. 3-Methylfumaryl-CoA + H2O <=> (3S)-Citramalyl-CoA (R09282, EC 4.2.1.153). Catalysed by 3-methylfumaryl-CoA hydratase: Rmet_3897.
  Acetoacetyl-CoA <=> (R)-3-Hydroxybutanoyl-CoA. (R)-3-Hydroxybutanoyl-CoA + NADP+ <=> Acetoacetyl-CoA + NADPH + H+ (R01977, EC 1.1.1.36). Catalysed by acetoacetyl-CoA reductase: phaB2 (Rmet_1333), phaB (Rmet_1358), phaB3 (Rmet_5123).
  (R)-3-Hydroxybutanoyl-CoA <=> Crotonoyl-CoA. (R)-3-Hydroxybutanoyl-CoA <=> Crotonoyl-CoA + H2O (R03027, EC 4.2.1.55). Catalysed by 3-hydroxybutyryl-CoA dehydratase: Rmet_1672.
  5-Oxopentanoate <=> Glutarate. 5-Oxopentanoate + NAD+ + H2O <=> Glutarate + NADH + H+ (R02401, EC 1.2.1.20). Catalysed by succinate-semialdehyde dehydrogenase / glutarate-semialdehyde dehydrogenase: gabD (Rmet_3961), gabD (Rmet_4942).
  Glutarate <=> Glutaryl-CoA. Glutarate + Succinyl-CoA <=> Glutaryl-CoA + Succinate (R13035, EC 2.8.3.-). Catalysed by glutaryl-CoA transferase: Rmet_0830, Rmet_3808, caiB (Rmet_5148).
  Glutaryl-CoA <=> Crotonoyl-CoA. Glutaryl-CoA + Electron-transferring flavoprotein <=> Crotonoyl-CoA + Reduced electron-transferring flavoprotein + CO2 (R02488, EC 1.3.8.6). Catalysed by glutaryl-CoA dehydrogenase: gcdH (Rmet_2653).
  L-Lysine <=> D-Lysine (R00460, EC 5.1.1.10). Catalysed by amino-acid racemase: Rmet_4003.
  Delta1-Piperideine-2-carboxylate <=> L-Pipecolate. L-Pipecolate + NADP+ <=> Delta1-Piperideine-2-carboxylate + NADPH + H+ (R02203, EC 1.5.1.1, 1.5.1.21). Catalysed by delta1-piperideine-2-carboxylate reductase: Rmet_5095; 1-piperideine-2-carboxylate/1-pyrroline-2-carboxylate reductase [NAD(P)H]: Rmet_3527.
  L-2-Aminoadipate 6-semialdehyde <=> L-2-Aminoadipate (R13037). Catalysed by L-aminoadipate-semialdehyde dehydrogenase: Rmet_3207.
  Acetate <=> Acetyl-CoA. ATP + Acetate + CoA <=> AMP + Diphosphate + Acetyl-CoA (R00235, EC 6.2.1.1). Catalysed by acetyl-CoA synthetase: Rmet_1061, acs (Rmet_2270), Rmet_5743.
  10-Formyltetrahydrofolate <=> 5,10-Methenyltetrahydrofolate. 5,10-Methenyltetrahydrofolate + H2O <=> 10-Formyltetrahydrofolate + H+ (R01655, EC 3.5.4.9). Catalysed by methylenetetrahydrofolate dehydrogenase (NADP+) / methenyltetrahydrofolate cyclohydrolase: folD (Rmet_1192).
  5,10-Methenyltetrahydrofolate <=> 5,10-Methylenetetrahydrofolate. 5,10-Methylenetetrahydrofolate + NADP+ <=> 5,10-Methenyltetrahydrofolate + NADPH (R01220, EC 1.5.1.5). Catalysed by methylenetetrahydrofolate dehydrogenase (NADP+) / methenyltetrahydrofolate cyclohydrolase: folD.
  5,10-Methylenetetrahydrofolate <=> 5-Methyltetrahydrofolate. 5-Methyltetrahydrofolate + NAD+ <=> 5,10-Methylenetetrahydrofolate + NADH + H+ (R07168, EC 1.5.1.54). Catalysed by methylenetetrahydrofolate reductase (NADH): metF (Rmet_0172), metF2 (Rmet_2988).
  Maleic acid <=> Fumarate (R01087, EC 5.2.1.1). Catalysed by maleate isomerase: Rmet_3781, Rmet_3887.
  (2R)-3-Sulfolactate <=> 3-Sulfopyruvate. (2R)-3-Sulfolactate + NAD+ <=> 3-Sulfopyruvate + NADH + H+ (R07136, EC 1.1.1.37). Catalysed by malate dehydrogenase: mdh.
  L-Aspartate <=> 4-Phospho-L-aspartate. ATP + L-Aspartate <=> ADP + 4-Phospho-L-aspartate (R00480, EC 2.7.2.4). Catalysed by aspartate kinase: lysC (Rmet_1089).
  4-Phospho-L-aspartate <=> L-Aspartate 4-semialdehyde. L-Aspartate 4-semialdehyde + Orthophosphate + NADP+ <=> 4-Phospho-L-aspartate + NADPH + H+ (R02291, EC 1.2.1.11). Catalysed by aspartate-semialdehyde dehydrogenase: asd (Rmet_2471).
  5-Carboxymethyl-2-hydroxymuconate <=> 5-Carboxy-2-oxohept-3-enedioate (R04379, EC 5.3.3.10). Catalysed by 5-carboxymethyl-2-hydroxymuconate isomerase: hpcD (Rmet_4733).
  2-Hydroxycyclohexane-1-carbonyl-CoA <=> 2-Oxocyclohexane-1-carbonyl-CoA. 2-Hydroxycyclohexane-1-carbonyl-CoA + NAD+ <=> 2-Oxocyclohexane-1-carbonyl-CoA + NADH + H+ (R05582, EC 1.1.1.-). Catalysed by 2-hydroxycyclohexanecarboxyl-CoA dehydrogenase: Rmet_2604.
  2-Dehydro-3-deoxy-D-gluconate <=> 2-Dehydro-3-deoxy-6-phospho-D-gluconate. ATP + 2-Dehydro-3-deoxy-D-gluconate <=> ADP + 2-Dehydro-3-deoxy-6-phospho-D-gluconate (R01541, EC 2.7.1.45). Catalysed by 2-dehydro-3-deoxygluconokinase: kdgK (Rmet_4769).
  3-Oxopropanoate <=> Acetyl-CoA. 3-Oxopropanoate + CoA + NAD+ <=> Acetyl-CoA + CO2 + NADH + H+ (R00705, EC 1.2.1.18, 1.2.1.27). Catalysed by malonate-semialdehyde dehydrogenase (acetylating) / methylmalonate-semialdehyde dehydrogenase: mmsA (Rmet_0206).
  3-Oxopropanoate <=> Acetyl-CoA. 3-Oxopropanoate + CoA + NADP+ <=> Acetyl-CoA + CO2 + NADPH + H+ (R00706, EC 1.2.1.18). Catalysed by malonate-semialdehyde dehydrogenase (acetylating) / methylmalonate-semialdehyde dehydrogenase: mmsA.
  (S)-Malate <=> Pyruvate + CO2. (S)-Malate + NADP+ <=> Pyruvate + CO2 + NADPH + H+ (R00216, EC 1.1.1.40). Catalysed by malate dehydrogenase (oxaloacetate-decarboxylating)(NADP+): maeB (Rmet_0878), maeB1 (Rmet_3046).
  Toluene <=> Benzyl alcohol. Benzyl alcohol + 2 Oxidized ferredoxin + H2O <=> Toluene + Oxygen + 2 Reduced ferredoxin + 2 H+ (R02550, EC 1.14.13.-). Catalysed by toluene monooxygenase system protein A: tmoA (Rmet_1316); toluene monooxygenase system protein B: tmoB (Rmet_1315); toluene monooxygenase system ferredoxin subunit: tmoC (Rmet_1314); toluene monooxygenase system protein D: tmoD (Rmet_1313); toluene monooxygenase system protein E: tmoE (Rmet_1312); toluene monooxygenase electron transfer component: Rmet_1311.
  Phthalate <=> cis-4,5-Dihydroxycyclohexa-1(6),2-diene-1,2-dicarboxylate. Phthalate + Oxygen + NADH + H+ <=> cis-4,5-Dihydroxycyclohexa-1(6),2-diene-1,2-dicarboxylate + NAD+ (R03630, EC 1.14.12.7). Catalysed by phthalate 4,5-dioxygenase: Rmet_5548.
  Nitrite <=> Ammonia. Ammonia + 3 NADP+ + 2 H2O <=> Nitrite + 3 NADPH + 3 H+ (R00789, EC 1.7.1.4). Catalysed by nitrite reductase [NAD(P)H] large subunit: nasB.
  Thiosulfate <=> Tetrathionate. 2 Thiosulfate + 2 Ferricytochrome c <=> Tetrathionate + 2 Ferrocytochrome c (R00029, EC 1.8.2.2). Catalysed by thiosulfate dehydrogenase: Rmet_2155, Rmet_2378, Rmet_5347, Rmet_5989.
  Thiosulfate <=> Sulfate. Thiosulfate + 5 H2O + 8 Ferricytochrome c <=> 2 Sulfate + 8 Ferrocytochrome c + 10 H+ (R10151). Catalysed by L-cysteine S-thiosulfotransferase: soxA (Rmet_3420); L-cysteine S-thiosulfotransferase: soxX (Rmet_3419); S-sulfosulfanyl-L-cysteine sulfohydrolase: soxB (Rmet_3417); sulfur-oxidizing protein SoxY: soxY (Rmet_3423); sulfur-oxidizing protein SoxZ: soxZ (Rmet_3422).
  Salicylate <=> 2,5-Dihydroxybenzoate. Salicylate + NADH + Oxygen + H+ <=> 2,5-Dihydroxybenzoate + NAD+ + H2O (R07709, EC 1.14.13.172). Catalysed by salicylate 5-hydroxylase small subunit: nagH (Rmet_3712).
  Salicylate <=> 2,5-Dihydroxybenzoate. Salicylate + NADPH + Oxygen + H+ <=> 2,5-Dihydroxybenzoate + NADP+ + H2O (R07710, EC 1.14.13.172). Catalysed by salicylate 5-hydroxylase small subunit: nagH.
  Hydrogen sulfide <=> Sulfur. Hydrogen sulfide + 2 Ferricytochrome c <=> Sulfur + 2 Ferrocytochrome c + 2 H+ (R09499, EC 1.8.2.3). Catalysed by sulfide dehydrogenase [flavocytochrome c] flavoprotein chain: soxF (Rmet_3426); cytochrome subunit of sulfide dehydrogenase: Rmet_3427.
  Acetaldehyde <=> Acetate. Acetaldehyde + NAD+ + H2O <=> Acetate + NADH + H+ (R00710, EC 1.2.1.3). Catalysed by aldehyde dehydrogenase (NAD+): puuC (Rmet_0677), betB (Rmet_1577), Rmet_1898, puuC (Rmet_4856), betB (Rmet_5017); alcohol / (R,R)-butanediol / aldehyde dehydrogenase: adh (Rmet_5645).
  Acetate <=> Acetyl-CoA. ATP + Acetate + CoA <=> ADP + Acetyl-CoA + Orthophosphate (R00229, EC 6.2.1.13). Catalysed by acetate---CoA ligase (ADP-forming): Rmet_0842, pauA (Rmet_2598), Rmet_3916, pauA (Rmet_4411).
  Acetaldehyde <=> Acetate. Acetaldehyde + NADP+ + H2O <=> Acetate + NADPH + H+ (R00711, EC 1.2.1.-). Catalysed by aldehyde dehydrogenase: aldB (Rmet_5128).
  Glycolate <=> Glyoxylate. Glycolate + NADP+ <=> Glyoxylate + NADPH + H+ (R00465, EC 1.1.1.79). Catalysed by glyoxylate/hydroxypyruvate/2-ketogluconate reductase: tiaE; glyoxylate/hydroxypyruvate reductase: ycdW.
  Glycolate <=> Glyoxylate. Glycolate + Oxygen <=> Glyoxylate + Hydrogen peroxide (R00475, EC 1.1.3.15). Catalysed by glycolate dehydrogenase FAD-linked subunit: glcD (Rmet_2926); glycolate dehydrogenase FAD-binding subunit: glcE (Rmet_2928); glycolate dehydrogenase iron-sulfur subunit: glcF (Rmet_2929).
  Glycolate <=> Glyoxylate. Glycolate + Acceptor <=> Glyoxylate + Reduced acceptor (R00476, EC 1.1.99.14). Catalysed by glycolate dehydrogenase FAD-linked subunit: glcD; glycolate dehydrogenase FAD-binding subunit: glcE; glycolate dehydrogenase iron-sulfur subunit: glcF.
  Succinate + 2-Hydroxy-2,4-pentadienoate <=> 2-Hydroxy-6-oxonona-2,4-diene-1,9-dioate. 2-Hydroxy-2,4-pentadienoate + Succinate <=> 2-Hydroxy-6-oxonona-2,4-diene-1,9-dioate + H2O (R02603, EC 3.7.1.14). Catalysed by 2-hydroxy-6-oxonona-2,4-dienedioate hydrolase: Rmet_6150.
  Succinate <=> Succinyl-CoA. Succinyl-CoA + Acetate <=> Acetyl-CoA + Succinate (R10343, EC 2.8.3.18). Catalysed by succinyl-CoA:acetate CoA-transferase: ygfH (Rmet_4895).
  Fumarate + Acetoacetate <=> 4-Fumarylacetoacetate. Acetoacetate + Fumarate <=> 4-Fumarylacetoacetate + H2O (R01364, EC 3.7.1.2). Catalysed by fumarylacetoacetase: fahA (Rmet_4375); fumarylacetoacetate (FAA) hydrolase: mhpD2 (Rmet_0081).
  (S)-Malate <=> Glyoxylate. (S)-Malate + CoA <=> Acetyl-CoA + H2O + Glyoxylate (R00472, EC 2.3.3.9). Catalysed by malate synthase: aceB (Rmet_1390).
  Pyruvate <=> Phosphoenolpyruvate. ATP + Pyruvate <=> ADP + Phosphoenolpyruvate (R00200, EC 2.7.1.40). Catalysed by pyruvate kinase: pykA1 (Rmet_0502), pykA2 (Rmet_1519), pyk (Rmet_3452).
  Phosphoenolpyruvate <=> 3-Phosphonopyruvate (R00661, EC 5.4.2.9). Catalysed by phosphoenolpyruvate phosphomutase: pepM (Rmet_1808).
  3-Phosphonopyruvate <=> Phosphonoacetaldehyde. 3-Phosphonopyruvate <=> Phosphonoacetaldehyde + CO2 (R04053, EC 4.1.1.82). Catalysed by phosphonopyruvate decarboxylase: ppd (Rmet_1809).
  Pyruvate <=> Acetyl-CoA. Pyruvate + CoA + NAD+ <=> Acetyl-CoA + CO2 + NADH + H+ (R00209, EC 1.2.1.104). Catalysed by pyruvate dehydrogenase E1 component: aceE (Rmet_1196), aceE (Rmet_4263); dihydrolipoyl dehydrogenase: lpdA (Rmet_1199), odhL (Rmet_2048), Rmet_2398, lpdA2 (Rmet_4216), lpdA (Rmet_4888); pyruvate dehydrogenase E2 component (dihydrolipoyllysine-residue acetyltransferase): aceF (Rmet_1197).
  Succinate semialdehyde <=> Succinate. Succinate semialdehyde + NAD+ + H2O <=> Succinate + NADH + H+ (R00713, EC 1.2.1.16). Catalysed by succinate-semialdehyde dehydrogenase / glutarate-semialdehyde dehydrogenase: gabD.
  Succinate semialdehyde <=> Succinate. Succinate semialdehyde + NADP+ + H2O <=> Succinate + NADPH + H+ (R00714, EC 1.2.1.16, 1.2.1.79). Catalysed by succinate-semialdehyde dehydrogenase / glutarate-semialdehyde dehydrogenase: gabD.
  (S)-3-Hydroxybutanoyl-CoA <=> Acetoacetyl-CoA. (S)-3-Hydroxybutanoyl-CoA + NADP+ <=> Acetoacetyl-CoA + NADPH + H+ (R01976, EC 1.1.1.157). Catalysed by 3-hydroxybutyryl-CoA dehydrogenase: hbdA, paaH.
  4-Methylcatechol <=> 3-Methyl-cis,cis-hexadienedioate. 4-Methylcatechol + Oxygen <=> 3-Methyl-cis,cis-hexadienedioate (R05299, EC 1.13.11.1). Catalysed by catechol 1,2-dioxygenase: catA.
  3-Methyl-cis,cis-hexadienedioate <=> 3-Methylmuconolactone (R09229, EC 5.5.1.1). Catalysed by muconate cycloisomerase: catB.
  Oxaloacetate <=> Phosphoenolpyruvate. GTP + Oxaloacetate <=> GDP + Phosphoenolpyruvate + CO2 (R00431, EC 4.1.1.32). Catalysed by phosphoenolpyruvate carboxykinase (GTP): pckG (Rmet_3577).
  Oxaloacetate <=> Phosphoenolpyruvate. ITP + Oxaloacetate <=> IDP + Phosphoenolpyruvate + CO2 (R00726, EC 4.1.1.32). Catalysed by phosphoenolpyruvate carboxykinase (GTP): pckG.
  Adipyl-CoA <=> 5-Carboxy-2-pentenoyl-CoA. Adipyl-CoA + FAD <=> 5-Carboxy-2-pentenoyl-CoA + FADH2 (R06943, EC 1.3.99.-). Catalysed by acyl-CoA dehydrogenase: Rmet_1816, Rmet_5908.
  L-Glutamate <=> L-Glutamine. 2 L-Glutamate + NADP+ <=> L-Glutamine + 2-Oxoglutarate + NADPH + H+ (R00114, EC 1.4.1.13). Catalysed by glutamate synthase (NADPH) large chain: gltB; glutamate synthase (NADPH) small chain: gltD.
  L-Glutamate <=> 2-Oxoglutarate. L-Glutamate + NAD+ + H2O <=> 2-Oxoglutarate + Ammonia + NADH + H+ (R00243, EC 1.4.1.2, 1.4.1.3). Catalysed by glutamate dehydrogenase (NAD(P)+): gdhA; glutamate dehydrogenase: gdhB (Rmet_1181).
  2-Oxoglutarate <=> Succinyl-CoA. 2-Oxoglutarate + CoA + NAD+ <=> Succinyl-CoA + CO2 + NADH + H+ (R08549, EC 1.2.1.105). Catalysed by 2-oxoglutarate dehydrogenase E1 component: sucA (Rmet_2050); dihydrolipoyl dehydrogenase: lpdA, odhL, Rmet_2398, lpdA2; 2-oxoglutarate dehydrogenase E2 component (dihydrolipoamide succinyltransferase): sucB (Rmet_2049).
  L-Glutamate <=> 4-Aminobutanoate. L-Glutamate <=> 4-Aminobutanoate + CO2 (R00261, EC 4.1.1.15). Catalysed by glutamate decarboxylase: Rmet_0460, gadB (Rmet_1766).
  4-Aminobutanoate <=> Succinate semialdehyde. 4-Aminobutanoate + 2-Oxoglutarate <=> Succinate semialdehyde + L-Glutamate (R01648, EC 2.6.1.19). Catalysed by 4-aminobutyrate aminotransferase: puuE (Rmet_1618).
  L-Glutamate <=> L-Glutamyl-tRNA(Glu). tRNA(Glu) + L-Glutamate + ATP <=> L-Glutamyl-tRNA(Glu) + Diphosphate + AMP (R05578, EC 6.1.1.17). Catalysed by glutamyl-tRNA synthetase: gltX (Rmet_2140).
  L-Glutamyl-tRNA(Glu) <=> (S)-4-Amino-5-oxopentanoate. L-Glutamyl-tRNA(Glu) + NADPH + H+ <=> (S)-4-Amino-5-oxopentanoate + tRNA(Glu) + NADP+ (R04109, EC 1.2.1.70). Catalysed by glutamyl-tRNA reductase: hemA (Rmet_3200).
  (S)-4-Amino-5-oxopentanoate <=> 5-Aminolevulinate. 5-Aminolevulinate <=> (S)-4-Amino-5-oxopentanoate (R02272, EC 5.4.3.8). Catalysed by glutamate-1-semialdehyde 2,1-aminomutase: hemL (Rmet_0667).
  5-Aminolevulinate <=> Porphobilinogen. 2 5-Aminolevulinate <=> Porphobilinogen + 2 H2O (R00036, EC 4.2.1.24). Catalysed by porphobilinogen synthase: hemB (Rmet_3286).
  Porphobilinogen <=> Hydroxymethylbilane. 4 Porphobilinogen + H2O <=> Hydroxymethylbilane + 4 Ammonia (R00084, EC 2.5.1.61). Catalysed by hydroxymethylbilane synthase: hemC (Rmet_2749).
  Hydroxymethylbilane <=> Uroporphyrinogen III. Hydroxymethylbilane <=> Uroporphyrinogen III + H2O (R03165, EC 4.2.1.75). Catalysed by uroporphyrinogen III methyltransferase / synthase: hemDX (Rmet_2748).
  Uroporphyrinogen III <=> Precorrin 2. 2 S-Adenosyl-L-methionine + Uroporphyrinogen III <=> 2 S-Adenosyl-L-homocysteine + Precorrin 2 (R03194, EC 2.1.1.107). Catalysed by uroporphyrin-III C-methyltransferase: cysG (Rmet_2811), nirE (Rmet_3168); uroporphyrinogen III methyltransferase / synthase: hemDX.
  Isocitrate <=> Glyoxylate. Isocitrate <=> Succinate + Glyoxylate (R00479, EC 4.1.3.1). Catalysed by isocitrate/methylisocitrate lyase: aceA.
  3-Phospho-D-glycerate <=> 3-Phosphonooxypyruvate. 3-Phospho-D-glycerate + NAD+ <=> 3-Phosphonooxypyruvate + NADH + H+ (R01513, EC 1.1.1.95). Catalysed by D-3-phosphoglycerate dehydrogenase / 2-oxoglutarate reductase: gyaR (Rmet_3578), Rmet_4234, serA2 (Rmet_4537).
  Glycerone phosphate <=> Methylglyoxal. Glycerone phosphate <=> Methylglyoxal + Orthophosphate (R01016, EC 4.2.3.3). Catalysed by methylglyoxal synthase: mgsA (Rmet_0792).
  D-Ribose 5-phosphate <=> 5-Phospho-alpha-D-ribose 1-diphosphate. ATP + D-Ribose 5-phosphate <=> AMP + 5-Phospho-alpha-D-ribose 1-diphosphate (R01049, EC 2.7.6.1). Catalysed by ribose-phosphate pyrophosphokinase: prs (Rmet_0289).
  D-Lysine <=> 6-Amino-2-oxohexanoate. D-Lysine + 2-Oxo acid <=> 6-Amino-2-oxohexanoate + D-Amino acid (R02851, EC 2.6.1.21). Catalysed by D-alanine transaminase: dat (Rmet_2249).
  Delta1-Piperideine-2-carboxylate <=> L-Pipecolate. L-Pipecolate + NAD+ <=> Delta1-Piperideine-2-carboxylate + NADH + H+ (R02201, EC 1.5.1.1). Catalysed by 1-piperideine-2-carboxylate/1-pyrroline-2-carboxylate reductase [NAD(P)H]: Rmet_3527.
  L-Serine <=> O-Acetyl-L-serine. L-Serine + Acetyl-CoA <=> O-Acetyl-L-serine + CoA (R00586, EC 2.3.1.30). Catalysed by serine O-acetyltransferase: cysE (Rmet_1080).
  Hydrogen sulfide + O-Acetyl-L-serine <=> Acetate + L-Cysteine. O-Acetyl-L-serine + Hydrogen sulfide <=> L-Cysteine + Acetate (R00897, EC 2.5.1.47). Catalysed by cysteine synthase: cysK (Rmet_3819).
  L-Serine <=> 5,10-Methylenetetrahydromethanopterin. L-Serine + 5,6,7,8-Tetrahydromethanopterin <=> 5,10-Methylenetetrahydromethanopterin + Glycine + H2O (R09099, EC 2.1.2.1). Catalysed by glycine hydroxymethyltransferase: glyA.
  2-Phospho-D-glycerate <=> 3-Phospho-D-glycerate (R01518, EC 5.4.2.11). Catalysed by 2,3-bisphosphoglycerate-dependent phosphoglycerate mutase: gpmA (Rmet_0251); 2,3-bisphosphoglycerate-dependent phosphoglycerate mutase: gpmB (Rmet_0420).
  alpha-D-Glucose 6-phosphate <=> beta-D-Fructose 6-phosphate (R02740, EC 5.3.1.9). Catalysed by glucose-6-phosphate isomerase: pgi.
  Toluate <=> cis-1,2-Dihydroxy-4-methylcyclohexa-3,5-diene-1-carboxylate. Toluate + Oxygen + NADPH + H+ <=> cis-1,2-Dihydroxy-4-methylcyclohexa-3,5-diene-1-carboxylate + NADP+ (R05291, EC 1.14.12.-). Catalysed by benzoate/toluate 1,2-dioxygenase subunit alpha: benA; benzoate/toluate 1,2-dioxygenase subunit beta: benB; benzoate/toluate 1,2-dioxygenase reductase component: benC.
  cis-1,2-Dihydroxy-4-methylcyclohexa-3,5-diene-1-carboxylate <=> 4-Methylcatechol. cis-1,2-Dihydroxy-4-methylcyclohexa-3,5-diene-1-carboxylate + NADP+ <=> 4-Methylcatechol + CO2 + NADPH + H+ (R05293, EC 1.3.1.67). Catalysed by dihydroxycyclohexadiene carboxylate dehydrogenase: benD.
  Homogentisate <=> 4-Maleylacetoacetate. Homogentisate + Oxygen <=> 4-Maleylacetoacetate (R02519, EC 1.13.11.5). Catalysed by homogentisate 1,2-dioxygenase: hmgA (Rmet_4374).
  4-Maleylacetoacetate <=> 4-Fumarylacetoacetate (R03181, EC 5.2.1.2). Catalysed by maleylacetoacetate isomerase: maiA (Rmet_0280).
  Benzene-1,2,4-triol <=> 2-Maleylacetate. Benzene-1,2,4-triol + Oxygen <=> 2-Maleylacetate (R03891, EC 1.13.11.37). Catalysed by hydroxyquinol 1,2-dioxygenase: Rmet_5062.
  Benzene-1,2,4-triol <=> 3-Hydroxy-cis,cis-muconate. Benzene-1,2,4-triol + Oxygen <=> 3-Hydroxy-cis,cis-muconate (R04061, EC 1.13.11.37). Catalysed by hydroxyquinol 1,2-dioxygenase: Rmet_5062.
  3-Fumarylpyruvate <=> Fumarate + Pyruvate. 3-Fumarylpyruvate + H2O <=> Fumarate + Pyruvate (R01085, EC 3.7.1.20). Catalysed by fumarylpyruvate hydrolase: Rmet_0279, putative isomerase/hydrolase (Rmet_4907).
  4-Hydroxybenzoate <=> Phenol. 4-Hydroxybenzoate <=> Phenol + CO2 (R01238, EC 4.1.1.61). Catalysed by flavin prenyltransferase: ubiX (Rmet_3205).
  3,4-Dihydroxybenzoate <=> 3-Carboxy-cis,cis-muconate. 3,4-Dihydroxybenzoate + Oxygen <=> 3-Carboxy-cis,cis-muconate (R01631, EC 1.13.11.3). Catalysed by protocatechuate 3,4-dioxygenase, alpha subunit: pcaG (Rmet_4014); protocatechuate 3,4-dioxygenase, beta subunit: pcaH (Rmet_4013).
  Formate <=> CO2. Formate + NAD+ <=> H+ + CO2 + NADH (R00519, EC 1.17.1.9). Catalysed by formate dehydrogenase major subunit: fdsA (Rmet_0555), fdhA (Rmet_2761); formate dehydrogenase iron-sulfur subunit: fdsB (Rmet_0554), fdhB (Rmet_2760); formate dehydrogenase subunit delta: fdsD (Rmet_0557); formate dehydrogenase subunit gamma: fdsG (Rmet_0553), fdhC (Rmet_2758).
  4-Hydroxybenzoate <=> 3,4-Dihydroxybenzoate. 4-Hydroxybenzoate + Oxygen + NADPH + H+ <=> 3,4-Dihydroxybenzoate + NADP+ + H2O (R01298, EC 1.14.13.2). Catalysed by p-hydroxybenzoate 3-monooxygenase: pobA (Rmet_4018), pobA (Rmet_5490).
  Benzoyl-CoA <=> 2,3-Epoxy-2,3-dihydrobenzoyl-CoA. Benzoyl-CoA + NADPH + H+ + Oxygen <=> 2,3-Epoxy-2,3-dihydrobenzoyl-CoA + NADP+ + H2O (R09555, EC 1.14.13.208). Catalysed by benzoyl-CoA 2,3-epoxidase subunit A: boxA (Rmet_1220); benzoyl-CoA 2,3-epoxidase subunit B: boxB (Rmet_1221).
  4-Hydroxybenzoate <=> 4-Hydroxybenzoyl-CoA. 4-Hydroxybenzoyl-CoA + H2O <=> 4-Hydroxybenzoate + CoA (R01301, EC 3.1.2.23). Catalysed by 4-hydroxybenzoyl-CoA thioesterase: Rmet_2197.
  Benzoate <=> Benzoyl-CoA. ATP + Benzoate + CoA <=> AMP + Diphosphate + Benzoyl-CoA (R01422, EC 6.2.1.25). Catalysed by benzoate-CoA ligase: bzdA (Rmet_1224).
  Benzoate <=> (1R,6S)-1,6-Dihydroxycyclohexa-2,4-diene-1-carboxylate. Benzoate + NADPH + H+ + Oxygen <=> (1R,6S)-1,6-Dihydroxycyclohexa-2,4-diene-1-carboxylate + NADP+ (R05622, EC 1.14.12.10). Catalysed by benzoate/toluate 1,2-dioxygenase subunit alpha: benA; benzoate/toluate 1,2-dioxygenase subunit beta: benB; benzoate/toluate 1,2-dioxygenase reductase component: benC.
  2,3-Dihydroxytoluene <=> 2-Hydroxy-6-keto-2,4-heptadienoate. 2,3-Dihydroxytoluene + Oxygen <=> 2-Hydroxy-6-keto-2,4-heptadienoate (R04089, EC 1.13.11.2). Catalysed by catechol 2,3-dioxygenase: dmpB.
  S-(Hydroxymethyl)glutathione <=> S-Formylglutathione. S-(Hydroxymethyl)glutathione + NAD+ <=> S-Formylglutathione + NADH + H+ (R06983, EC 1.1.1.284). Catalysed by S-(hydroxymethyl)glutathione dehydrogenase / alcohol dehydrogenase: Rmet_0545, frmA (Rmet_4784).
  S-Formylglutathione <=> Formate. S-Formylglutathione + H2O <=> Formate + Glutathione (R00527, EC 3.1.2.12). Catalysed by S-formylglutathione hydrolase: frmC (Rmet_4785).
  Toluene <=> o-Cresol. Toluene + Oxygen + NADH + H+ <=> o-Cresol + NAD+ + H2O (R03560, EC 1.14.13.243). Catalysed by phenol/toluene 2-monooxygenase (NADH) P3/A3: tomA3, phyC; phenol/toluene 2-monooxygenase (NADH) P1/A1: tomA1, phyA; phenol/toluene 2-monooxygenase (NADH) P2/A2: tomA2, phyB; phenol/toluene 2-monooxygenase (NADH) P4/A4: tomA4, phyD; phenol/toluene 2-monooxygenase (NADH) P5/A5: tomA5, phyE; phenol/toluene 2-monooxygenase (NADH) P0/A0: tomA0, Rmet_1787.
  o-Cresol <=> 2,3-Dihydroxytoluene. o-Cresol + Oxygen + NADH + H+ <=> 2,3-Dihydroxytoluene + NAD+ + H2O (R03608, EC 1.14.13.243). Catalysed by phenol/toluene 2-monooxygenase (NADH) P3/A3: tomA3, phyC; phenol/toluene 2-monooxygenase (NADH) P1/A1: tomA1, phyA; phenol/toluene 2-monooxygenase (NADH) P2/A2: tomA2, phyB; phenol/toluene 2-monooxygenase (NADH) P4/A4: tomA4, phyD; phenol/toluene 2-monooxygenase (NADH) P5/A5: tomA5, phyE; phenol/toluene 2-monooxygenase (NADH) P0/A0: tomA0, Rmet_1787.
  Toluene <=> 3-Cresol. Toluene + Oxygen + NADPH + H+ <=> 3-Cresol + NADP+ + H2O (R03562, EC 1.14.13.-). Catalysed by toluene monooxygenase system protein A: tmoA; toluene monooxygenase system protein B: tmoB; toluene monooxygenase system ferredoxin subunit: tmoC; toluene monooxygenase system protein D: tmoD; toluene monooxygenase system protein E: tmoE; toluene monooxygenase electron transfer component: Rmet_1311.
  Toluene <=> 4-Cresol. Toluene + NADH + H+ + Oxygen <=> 4-Cresol + NAD+ + H2O (R05666, EC 1.14.13.236). Catalysed by toluene monooxygenase system protein A: tmoA; toluene monooxygenase system protein B: tmoB; toluene monooxygenase system ferredoxin subunit: tmoC; toluene monooxygenase system protein D: tmoD; toluene monooxygenase system protein E: tmoE; toluene monooxygenase electron transfer component: Rmet_1311.
  D-Gluconic acid <=> 6-Phospho-D-gluconate. ATP + D-Gluconic acid <=> ADP + 6-Phospho-D-gluconate (R01737, EC 2.7.1.12). Catalysed by gluconokinase: gntK (Rmet_1046).
  D-Gluconic acid <=> 2-Keto-D-gluconic acid. D-Gluconic acid + NADP+ <=> 2-Keto-D-gluconic acid + NADPH + H+ (R01739, EC 1.1.1.215). Catalysed by glyoxylate/hydroxypyruvate/2-ketogluconate reductase: tiaE.
  D-Gluconic acid <=> 2-Keto-D-gluconic acid. D-Gluconic acid + FAD <=> 2-Keto-D-gluconic acid + FADH2 (R01741, EC 1.1.99.3). Catalysed by gluconate 2-dehydrogenase alpha chain: Rmet_2503; gluconate 2-dehydrogenase gamma chain: Rmet_2504; gluconate 2-dehydrogenase (acceptor) , cytochrome c subunit: Rmet_2502.
  L-Aspartate 4-semialdehyde <=> (2S,4S)-4-Hydroxy-2,3,4,5-tetrahydrodipicolinate. L-Aspartate 4-semialdehyde + Pyruvate <=> (2S,4S)-4-Hydroxy-2,3,4,5-tetrahydrodipicolinate + H2O (R10147, EC 4.3.3.7). Catalysed by 4-hydroxy-tetrahydrodipicolinate synthase: dapA (Rmet_0666), dapA (Rmet_1068), Rmet_5202.
  Pimeloyl-CoA <=> 6-Carboxyhex-2-enoyl-CoA. Pimeloyl-CoA + NAD+ <=> 6-Carboxyhex-2-enoyl-CoA + NADH + H+ (R05311, EC 1.3.1.62). Catalysed by pimeloyl-CoA dehydrogenase large subunit: Rmet_0944, Rmet_3803; pimeloyl-CoA dehydrogenase small subunit: Rmet_0945, Rmet_3804.
  3-Hydroxypimeloyl-CoA <=> 3-Oxopimeloyl-CoA. 3-Hydroxypimeloyl-CoA + NAD+ <=> 3-Oxopimeloyl-CoA + NADH + H+ (R05305, EC 1.1.1.35). Catalysed by 3-hydroxyacyl-CoA dehydrogenase / enoyl-CoA hydratase / 3-hydroxybutyryl-CoA epimerase: Rmet_5511; 3-hydroxyacyl-CoA dehydrogenase: Rmet_0386, fadB, fadB1.
  3-Oxopimeloyl-CoA <=> Glutaryl-CoA. 3-Oxopimeloyl-CoA + CoA <=> Glutaryl-CoA + Acetyl-CoA (R05586, EC 2.3.1.16). Catalysed by acetyl-CoA acyltransferase: atoB, paaE, Rmet_5432, fadA.
  Xanthine <=> Urate. Xanthine + NAD+ + H2O <=> Urate + NADH + H+ (R02103, EC 1.17.1.4). Catalysed by xanthine dehydrogenase small subunit: xdhA (Rmet_0893); xanthine dehydrogenase large subunit: xdhB (Rmet_0892).
  5-Hydroxyisourate <=> 5-Hydroxy-2-oxo-4-ureido-2,5-dihydro-1H-imidazole-5-carboxylate. 5-Hydroxyisourate + H2O <=> 5-Hydroxy-2-oxo-4-ureido-2,5-dihydro-1H-imidazole-5-carboxylate (R06601, EC 3.5.2.17). Catalysed by 5-hydroxyisourate hydrolase: Rmet_0885.
  (S)-Allantoin <=> Allantoate. (S)-Allantoin + H2O <=> Allantoate (R02425, EC 3.5.2.5). Catalysed by allantoinase: Rmet_0882.
  Urea <=> HCO3- + Ammonia. Urea + 2 H2O <=> HCO3- + 2 Ammonia (R13420, EC 3.5.1.5). Catalysed by urease subunit alpha: ureC (Rmet_0961); urease subunit beta: ureB (Rmet_0960); urease subunit gamma: ureA (Rmet_0958).
  Allantoate <=> (S)-Ureidoglycine. Allantoate + H2O <=> (S)-Ureidoglycine + Ammonia + CO2 (R02423, EC 3.5.3.9). Catalysed by allantoate deiminase: Rmet_1945, Rmet_3443.
  (S)-Allantoin <=> (R)(-)-Allantoin (R03925, EC 5.1.99.3). Catalysed by allantoin racemase: Rmet_3885.
  Acrylic acid <=> Acrylamide. Acrylic acid + Ammonia <=> Acrylamide + H2O (R05551, EC 3.5.1.4). Catalysed by amidase: Rmet_0495, Rmet_1937, Rmet_3556, Rmet_4787.
  Sulfite <=> Sulfate. Sulfite + H2O + 2 Ferricytochrome c <=> Sulfate + 2 Ferrocytochrome c + 2 H+ (R00528, EC 1.8.2.1). Catalysed by sulfite dehydrogenase (cytochrome) subunit A: sorA (Rmet_4891).
  O-Succinyl-L-homoserine + Hydrogen sulfide <=> L-Homocysteine + Succinate (R01288, EC 2.5.1.-). Catalysed by O-succinylhomoserine sulfhydrylase: metB (Rmet_2459).
  Hydrogen sulfide <=> Polysulfide. n Hydrogen sulfide + n Quinone <=> Polysulfide + n Hydroquinone (R10152, EC 1.8.5.4). Catalysed by sulfide:quinone oxidoreductase: Rmet_2373, conserved hypothetical protein (Rmet_5350).
  3-Oxoadipate <=> 2-Maleylacetate. 3-Oxoadipate + NAD+ <=> 2-Maleylacetate + NADH + H+ (R02988, EC 1.3.1.32). Catalysed by maleylacetate reductase: macA (Rmet_5063).
  3-Oxoadipate <=> 2-Maleylacetate. 3-Oxoadipate + NADP+ <=> 2-Maleylacetate + NADPH + H+ (R02989, EC 1.3.1.32). Catalysed by maleylacetate reductase: macA.
  3-Oxoadipate <=> 3-Oxoadipyl-CoA. Succinyl-CoA + 3-Oxoadipate <=> Succinate + 3-Oxoadipyl-CoA (R02990, EC 2.8.3.6). Catalysed by 3-oxoadipate CoA-transferase, alpha subunit: Rmet_3667, atoD (Rmet_5059); 3-oxoadipate CoA-transferase, beta subunit: Rmet_3668, atoA1 (Rmet_5060).
  Anthranilate <=> Anthraniloyl-CoA. ATP + Anthranilate + CoA <=> AMP + Diphosphate + Anthraniloyl-CoA (R00982, EC 6.2.1.32). Catalysed by 2-aminobenzoate-CoA ligase: Rmet_2198.
  Anthraniloyl-CoA <=> 2-Amino-5-oxocyclohex-1-enecarbonyl-CoA. Anthraniloyl-CoA + Oxygen + 2 NADH + 2 H+ <=> 2-Amino-5-oxocyclohex-1-enecarbonyl-CoA + H2O + 2 NAD+ (R03998, EC 1.14.13.40). Catalysed by anthraniloyl-CoA monooxygenase: abmA (Rmet_2202).
  Anthraniloyl-CoA <=> 2-Amino-5-oxocyclohex-1-enecarbonyl-CoA. Anthraniloyl-CoA + Oxygen + 2 NADPH + 2 H+ <=> 2-Amino-5-oxocyclohex-1-enecarbonyl-CoA + H2O + 2 NADP+ (R03999, EC 1.14.13.40). Catalysed by anthraniloyl-CoA monooxygenase: abmA.
  Thiosulfate <=> Sulfite. Thiosulfate + Cyanide ion <=> Sulfite + Thiocyanate (R01931, EC 2.8.1.1). Catalysed by thiosulfate/3-mercaptopyruvate sulfurtransferase: sseA (Rmet_2620); thiosulfate sulfurtransferase: chrE (Rmet_6200).
